iJP815 (opencobra/cobratoolbox): Reactions with no subsystem (part 2 of 4)
Organism: an organism or community that the file does not name
881 reactions and 818 genes.

209. Decanoyl-CoA:acetyl-CoA C-acyltransferase (RR04088)
   Acetyl-CoA + Decanoyl-CoA ⇌ 3-Oxododecanoyl-CoA + CoA
   Genes: (PP3280) or (PP2137) or (PP0582)

210. (S)-3-Hydroxydodecanoyl-CoA:NAD+ oxidoreductase (RR04087)
   (S)-3-Hydroxydodecanoyl-CoA + NAD+ ⇌ H+ + 3-Oxododecanoyl-CoA + NADH
   Genes: (PP2136) or (PP2047) or (PP0302) or (PP2214)

211. Octanoyl-CoA:acetyl-CoA C-acyltransferase (RR02157)
   Acetyl-CoA + Octanoyl-CoA ⇌ 3-Oxodecanoyl-CoA + CoA
   Genes: (PP3280) or (PP2137) or (PP0582)

212. (S)-Hydroxydecanoyl-CoA:NAD+ oxidoreductase (RR04089)
   (S)-Hydroxydecanoyl-CoA + NAD+ ⇌ H+ + 3-Oxodecanoyl-CoA + NADH
   Genes: (PP2136) or (PP2047) or (PP0302) or (PP2214)

213. Citrate oxaloacetate-lyase ((pro-3S)-CH2COO- -< acetyl-CoA) (R) (IR04564)
   Oxaloacetate + H2O + Acetyl-CoA → H+ + CoA + Citrate
   Genes: PP4194

214. Citrate hydro-lyase (RR00818)
   3 H+ + Citrate ⇌ H2O + cis-Aconitate
   Genes: (PP2336) or (PP2339) or (PP2112)

215. Isocitrate hydro-lyase (RR01071)
   Isocitrate + 3 H+ ⇌ H2O + cis-Aconitate
   Genes: (PP2336) or (PP2339) or (PP2112)

216. L-Serine + Acetyl-CoA >=< O-Acetyl-L-serine + CoA (IR00325)
   Acetyl-CoA + L-Serine → O-Acetyl-L-serine + CoA
   Genes: (PP0228) or (PP0840)

217. O3-Acetyl-L-serine acetate-lyase (adding hydrogen sulfide) (IR02087)
   Selenide + O-Acetyl-L-serine → Acetate + Selenocysteine
   Genes: (PP4571) or (PP1654)

218. O3-Acetyl-L-serine acetate-lyase (adding hydrogen sulfide) (IR00555)
   O-Acetyl-L-serine + Hydrogen sulfide → Acetate + L-Cysteine + H+
   Genes: (PP4571) or (PP1654)

219. L-Cystathionine Lysteine-lyase (deaminating) (R) (IR05024)
   L-Cysteine + NH4+ + 2-Oxobutanoate → L-Cystathionine + H2O
   Genes: PP4594

220. (R)-4'-Phosphopantothenate:L-cysteine ligase (IR02361)
   D-4'-Phosphopantothenate + L-Cysteine + ATP → ADP + Orthophosphate + (R)-4'-Phosphopantothenoyl-L-cysteine + H+
   Genes: PP5285

221. N-[(R)-4'-Phosphopantothenoyl]-L-cysteine carboxy-lyase (IR01869)
   (R)-4'-Phosphopantothenoyl-L-cysteine + H+ → CO2 + Pantetheine 4'-phosphate
   Genes: PP5285

222. ATP:pantetheine-4'-phosphate adenylyltransferase (RR03894)
   Pantetheine 4'-phosphate + H+ + ATP ⇌ Pyrophosphate + Dephospho-CoA
   Genes: PP5123

223. ATP:dephospho-CoA 3'-phosphotransferase (IR00094)
   Dephospho-CoA + ATP → ADP + H+ + CoA
   Genes: PP0631

224. O-Succinyl-L-homoserine succinate-lyase (adding cysteine) (IR01862)
   L-Cysteine + O-Succinyl-L-homoserine → L-Cystathionine + Succinate + H+
   Genes: PP0659

225. Succinate:CoA ligase (ADP-forming) (RR00216)
   Succinate + ATP + CoA ⇌ Succinyl-CoA + ADP + Orthophosphate
   Genes: PP4185 and PP4186

226. Succinyl-CoA:dihydrolipoamide S-succinyltransferase (RR01488)
   Succinyl-CoA + Dihydrolipoamide ⇌ S-Succinyldihydrolipoamide + CoA
   Genes: PP4188

227. Succinyl-CoA:3-oxoadipate CoA-transferase (IR01725)
   Succinyl-CoA + 3-Oxoadipate → 3-Oxoadipyl-CoA + Succinate
   Genes: PP3951 and PP3952

228. O-Succinyl-L-homoserine succinate-lyase (adding cysteine) (RR00645)
   H2O + O-Succinyl-L-homoserine ⇌ NH4+ + Succinate + H+ + 2-Oxobutanoate
   Genes: PP0659

229. 1-Aminocyclopropane-1-carboxylate endolyase (deaminating) (RR00643)
   H2O + 1-Aminocyclopropane-1-carboxylate ⇌ NH4+ + 2-Oxobutanoate
   Genes: PP2009

230. (S)-2-Aceto-2-hydroxybutanoate pyruvate-lyase (carboxylating) (IR04056)
   2-(alpha-Hydroxyethyl)thiamine diphosphate + 2-Oxobutanoate → (S)-2-Aceto-2-hydroxybutanoate + Thiamin diphosphate
   Genes: (PP4679 and PP4680) or (PP1157) or (PP3365) or (PP1394)

231. 2-(alpha-Hydroxyethyl)thiamine diphosphate pyruvate-lyase(carboxylating) (R) (IR04387)
   Pyruvate + Thiamin diphosphate + H+ → CO2 + 2-(alpha-Hydroxyethyl)thiamine diphosphate
   Genes: (PP4679 and PP4680) or (PP1157) or (PP3365) or (PP0554 and PP0339 and PP0555) or (PP1394)

232. 2-(alpha-Hydroxyethyl)thiamine diphosphate:lipoamide2-oxidoreductase(decarboxylating and acceptor-acetylating) (IR01870)
   Lipoamide + 2-(alpha-Hydroxyethyl)thiamine diphosphate → S-Acetyldihydrolipoamide + Thiamin diphosphate
   Genes: PP0554 and PP0339 and PP0555 Closed in the default model.

233. 2-Oxoglutarate:Thiamin diphosphate 2-oxidoreductase(decarboxylatingand acceptor-succinylating) (IR00344)
   Thiamin diphosphate + 2-Oxoglutarate + H+ → CO2 + 3-Carboxy-1-hydroxypropyl-ThPP
   Genes: PP4189

234. 3-Carboxy-1-hydroxypropyl-ThPP:lipoamde2-oxidoreductase(decarboxylating and acceptor-succinylating) (IR01905)
   Lipoamide + 3-Carboxy-1-hydroxypropyl-ThPP → S-Succinyldihydrolipoamide + Thiamin diphosphate
   Genes: PP4189

235. (S)-2-Acetolactate pyruvate-lyase (carboxylating) (R) (IR08432)
   Pyruvate + 2-(alpha-Hydroxyethyl)thiamine diphosphate → Thiamin diphosphate + (S)-2-Acetolactate
   Genes: (PP4679 and PP4680) or (PP1157) or (PP3365) or (PP1394)

236. (S)-2-Acetolactate methylmutase (RR04185)
   H+ + (S)-2-Acetolactate ⇌ (R)-3-Hydroxy-3-methyl-2-oxobutanoate
   Genes: PP4678

237. (R)-2,3-Dihydroxy-3-methylbutanoate:NADP+ oxidoreductase(isomerizing) (RR02474)
   (R)-2,3-Dihydroxy-3-methylbutanoate + NADP+ ⇌ (R)-3-Hydroxy-3-methyl-2-oxobutanoate + NADPH
   Genes: PP4678

238. ketol-acid reductoisomerase (2-Aceto-2-hydroxybutanoate) (IR08920)
   (S)-2-Aceto-2-hydroxybutanoate + NADPH + H+ → (R)-2,3-Dihydroxy-3-methylpentanoate + NADP+
   Genes: PP4678

239. Dihydroxy-acid dehydratase (2,3-dihydroxy-3-methylpentanoate) (IR08894)
   (R)-2,3-Dihydroxy-3-methylpentanoate → H2O + (S)-3-Methyl-2-oxopentanoate
   Genes: PP5128

240. 3-Methyl-2-oxopentanoate:NAD+ oxidoreductase(CoA-mehtylpropanoylating) (IR01797)
   (S)-3-Methyl-2-oxopentanoate + CoA + NAD+ → CO2 + 2-Methylbutanoyl-CoA + NADH
   Genes: PP4404 and PP4401 and PP4402 and PP4403

241. 2-Methylbutanoyl-CoA:(acceptor) 2,3-oxidoreductase (IR01798)
   FAD + 2-Methylbutanoyl-CoA → 2-Methylbut-2-enoyl-CoA + FADH2
   Genes: (PP2437) or (PP2793)

242. (2S,3S)-3-Hydroxy-2-methylbutanoyl-CoA hydro-liase (R) (IR06719)
   H2O + 2-Methylbut-2-enoyl-CoA → (2S,3S)-3-Hydroxy-2-methylbutanoyl-CoA
   Genes: (PP2136) or (PP3283) or (PP3491) or (PP2217) or (PP4066) or (PP1412) or (PP1845) or (PP4030)

243. (2S,3S)-3-Hydroxy-2-methylbutanoyl-CoA:NAD+ oxidoreductase (RR02341)
   (2S,3S)-3-Hydroxy-2-methylbutanoyl-CoA + NAD+ ⇌ H+ + 2-Methylacetoacetyl-CoA + NADH
   Genes: (PP2136) or (PP2047) or (PP0302) or (PP2214)

244. Propanoyl-CoA:acetyl-CoA C-acyltransferase (R) (IR04959)
   CoA + 2-Methylacetoacetyl-CoA → Propanoyl-CoA + Acetyl-CoA
   Genes: (PP3280) or (PP2137) or (PP0582)

245. Acetyl-CoA:D-glucosamine-1-phosphate N-acetyltransferase (IR02782)
   Acetyl-CoA + D-Glucosamine 1-phosphate → N-Acetyl-D-glucosamine 1-phosphate + H+ + CoA
   Genes: PP5411

246. UTP:N-acetyl-alpha-D-glucosamine-1-phosphate uridylyltransferase (IR00224)
   N-Acetyl-D-glucosamine 1-phosphate + UTP + H+ → Pyrophosphate + UDP-N-acetyl-D-glucosamine
   Genes: PP5411

247. Phosphoenolpyruvate:UDP-N-acetyl-D-glucosamine1-carboxyvinyl-transferase (RR00364)
   UDP-N-acetyl-D-glucosamine + Phosphoenolpyruvate ⇌ Orthophosphate + UDP-N-acetyl-3-(1-carboxyvinyl)-D-glucosamine
   Genes: PP0964

248. UDP-N-acetylmuramate:NADP+ oxidoreductase (R) (IR06190)
   NADPH + UDP-N-acetyl-3-(1-carboxyvinyl)-D-glucosamine + H+ → UDP-N-acetylmuramate + NADP+
   Genes: PP1904

249. UDP-N-acetylmuramate:L-alanine ligase (ADP-forming) (IR01814)
   UDP-N-acetylmuramate + L-Alanine + ATP → ADP + UDP-N-acetylmuramoyl-L-alanine + Orthophosphate + H+
   Genes: PP1338

250. UDP-N-acetyl-D-glucosamine 2-epimerase (RR03555)
   UDP-N-acetyl-D-glucosamine ⇌ UDP-N-acetyl-D-mannosamine
   Genes: PP1811

251. MurAc(oyl-L-Ala-D-gamma-Glu-L-Lys-D-Ala-D-Ala)-diphospho-undecaprenol + UDP-N-acetyl-D-glucosamine >=< Undecaprenyl-diphospho-N-acetylmuramoyl-(N-acetylglucosamine)-L-alanyl-gamma-D-glutamyl-L-lysyl-D-alanyl-D-alanine + UDP (RR03047)
   MurAc(oyl-L-Ala-D-gamma-Glu-L-Lys-D-Ala-D-Ala)-diphospho-undecaprenol + UDP-N-acetyl-D-glucosamine ⇌ UDP + Undecaprenyl-diphospho-N-acetylmuramoyl-(N-acetylglucosamine)-L-alanyl-gamma-D-glutamyl-L-lysyl-D-alanyl-D-alanine + H+
   Genes: PP1337

252. Undecaprenyl-diphospho-N-acetylmuramoyl-(N-acetylglucosamine)-L-alanyl-gamma-D-glutamyl-L-lysyl-D-alanyl-D-alanine (IR02615)
   NH4+ + Undecaprenyl-diphospho-N-acetylmuramoyl-(N-acetylglucosamine)-L-alanyl-gamma-D-glutamyl-L-lysyl-D-alanyl-D-alanine + ATP → ADP + Orthophosphate + Undecaprenyl-diphospho-N-acetylmuramoyl-(N-acetylglucosamine)-L-alanyl-D-isoglutaminyl-L-lysyl-D-alanyl-D-alanine + 2 H+
   Genes: (PP5184) or (PP5046) or (PP5183) or (PP5299) or (PP4547) or (PP3148)

253. UDP-N-acetyl-D-glucosamine 2-epimerase (RR00223)
   H2O + UDP-N-acetyl-D-glucosamine ⇌ UDP + N-Acetyl-D-mannosamine + H+
   Genes: PP1811

254. Undecaprenyl-diphospho-N-acetylmuramoyl-L-alanyl-D-glutamyl-meso-2,6-diaminopimeloyl-D-alanyl-D-alanine +UDP-N-acetyl-D-glucosamine >=< Undecaprenyl-diphospho-N-acetylmuramoyl-(N-acetylglucosamine)-L-alanyl-D-glutamyl-meso-2,6-diaminopimeloyl-D-alany (IR02616)
   Undecaprenyl-diphospho-N-acetylmuramoyl-L-alanyl-D-glutamyl-meso-2,6-diaminopimeloyl-D-alanyl-D-alanine + UDP-N-acetyl-D-glucosamine → UDP + Undecaprenyl-diphospho-N-acetylmuramoyl-(N-acetylglucosamine)-L-alanyl-D-glutamyl-meso-2,6-diaminopimeloyl-D-alanyl-D-alanine + H+
   Genes: PP1337

255. Undecaprenyl-diphospho-N-acetylmuramoyl-(N-acetylglucosamine)-L-alanyl-D-glutamyl-meso-2,6-diaminopimeloyl-D-alanyl-D-alanine:ammonia ligase (ADP-forming) (IR02617)
   Undecaprenyl-diphospho-N-acetylmuramoyl-(N-acetylglucosamine)-L-alanyl-D-glutamyl-meso-2,6-diaminopimeloyl-D-alanyl-D-alanine + NH4+ + 2 H+ + ATP → ADP + Orthophosphate + Undecaprenyl-diphospho-N-acetylmuramoyl-(N-acetylglucosamine)-L-alanyl-D-glutaminyl-meso-2,6-diaminopimeloyl-D-alanyl-D-alanine
   Genes: (PP5184) or (PP5046) or (PP5183) or (PP5299) or (PP4547) or (PP3148)

256. PPTGS (IR04244)
   Undecaprenyl-diphospho-N-acetylmuramoyl-(N-acetylglucosamine)-L-alanyl-D-glutamyl-meso-2,6-diaminopimeloyl-D-alanyl-D-alanine → Undecaprenyl diphosphate + Peptidoglycan subunit of Escherichia coli + H+

257. Undecaprenyl-diphosphate phosphohydrolase (RR03016)
   H2O + Undecaprenyl diphosphate ⇌ Orthophosphate + Undecaprenyl phosphate + H+
   Genes: PP2862

258. UDPMurAc(oyl-L-Ala-D-gamma-Glu-L-Lys-D-Ala-D-Ala):undecaprenyl-phosphate phospho-N-acetylmuramoyl-pentapeptide-transferase (RR03017)
   Undecaprenyl phosphate + UDP-N-acetylmuramoyl-L-alanyl-D-glutamyl-L-lysyl-D-alanyl-D-alanine ⇌ UMP + Undecaprenyl-diphospho-N-acetylmuramoyl-L-alanyl-D-glutamyl-L-lysyl-D-alanyl-D-alanine
   Genes: PP1334

259. UDPMurAc(oyl-L-Ala-D-gamma-Glu-L-Lys-D-Ala-D-Ala):undecaprenyl-phosphate phospho-N-acetylmuramoyl-pentapeptide-transferase (RR03018)
   Undecaprenyl phosphate + UDPMurAc(oyl-L-Ala-D-gamma-Glu-L-Lys-D-Ala-D-Ala) ⇌ MurAc(oyl-L-Ala-D-gamma-Glu-L-Lys-D-Ala-D-Ala)-diphospho-undecaprenol + UMP
   Genes: PP1334

260. ATP:nucleoside-phosphate phosphotransferase (RR00111)
   UMP + ATP ⇌ UDP + ADP
   Genes: PP1771

261. Uridine 5'-monophosphate phosphohydrolase (IR00614)
   H2O + UMP → Orthophosphate + Uridine
   Genes: (PP1414) or (PP1620) or (PP2531)

262. Undecaprenyl-diphospho-N-acetylmuramoyl-L-alanyl-D-glutamyl-L-lysyl-D-alanyl-D-alanine + UDP-N-acetyl-D-glucosamine >=< Undecaprenyl-diphospho-N-acetylmuramoyl-(N-acetylglucosamine)-L-alanyl-D-glutamyl-L-lysyl-D-alanyl-D-alanine + UDP (IR02613)
   UDP-N-acetyl-D-glucosamine + Undecaprenyl-diphospho-N-acetylmuramoyl-L-alanyl-D-glutamyl-L-lysyl-D-alanyl-D-alanine → UDP + Undecaprenyl-diphospho-N-acetylmuramoyl-(N-acetylglucosamine)-L-alanyl-D-glutamyl-L-lysyl-D-alanyl-D-alanine + H+
   Genes: PP1337

263. Undecaprenyl-diphospho-N-acetylmuramoyl-(N-acetylglucosamine)-L-alanyl-D-glutamyl-L-lysyl-D-alanyl-D-alanine:ammonia ligase(ADP-forming) (IR02614)
   Undecaprenyl-diphospho-N-acetylmuramoyl-(N-acetylglucosamine)-L-alanyl-D-glutamyl-L-lysyl-D-alanyl-D-alanine + NH4+ + ATP → ADP + Undecaprenyl-diphospho-N-acetylmuramoyl-(N-acetylglucosamine)-L-alanyl-D-glutaminyl-L-lysyl-D-alanyl-D-alanine + Orthophosphate + 2 H+
   Genes: (PP5184) or (PP5046) or (PP5183) or (PP5299) or (PP4547) or (PP3148)

264. UDP-N-acetylglucosamine acyltransferase (IR04256)
   UDP-N-acetyl-D-glucosamine + R-3-hydroxy-myristoyl-ACP → UDP-3-O-(3-hydroxytetradecanoyl)-N-acetylglucosamine + acyl carrier protein
   Genes: PP1603

265. UDP-3-O-(3-hydroxytetradecanoyl)-N-acetylglucosamine + H2O >=<UDP-3-O-(3-hydroxytetradecanoyl)-D-glucosamine + Acetate (IR02509)
   H2O + UDP-3-O-(3-hydroxytetradecanoyl)-N-acetylglucosamine → UDP-3-O-(3-hydroxytetradecanoyl)-D-glucosamine + Acetate
   Genes: PP1343

266. U23GAAT (IR04257)
   UDP-3-O-(3-hydroxytetradecanoyl)-D-glucosamine + R-3-hydroxy-myristoyl-ACP → UDP-2,3-bis(3-hydroxytetradecanoyl)glucosamine + acyl carrier protein + H+
   Genes: PP1601

267. UDP-2,3-bis(3-hydroxytetradecanoyl)-beta-D-glucosamine:2,3-bis-(3-hydroxytetradecanoyl)-beta-D-glucosaminyl-1-phosphate (IR02521)
   2,3-Bis(3-hydroxytetradecanoyl)-beta-D-glucosaminyl 1-phosphate + UDP-2,3-bis(3-hydroxytetradecanoyl)glucosamine → UDP + H+ + 2,3,2',3'-Tetrakis(3-hydroxytetradecanoyl)-D-glucosaminyl-1,6-beta-D-glucosamine 1-phosphate
   Genes: PP1604

268. ATP:2,3,2',3'-tetrakis(3-hydroxytetradecanoyl)-D-glucosaminyl-beta-D-1,6-glucosaminyl-beta-phosphate 4-O'-phosphotransferase (IR02524)
   ATP + 2,3,2',3'-Tetrakis(3-hydroxytetradecanoyl)-D-glucosaminyl-1,6-beta-D-glucosamine 1-phosphate → 2,3,2'3'-Tetrakis(3-hydroxytetradecanoyl)-D-glucosaminyl-1,6-beta-D-glucosamine 1,4'-bisphosphate + ADP + H+
   Genes: PP1900

269. 2,3,2'3'-Tetrakis(3-hydroxytetradecanoyl)-D-glucosaminyl-1,6-beta-D-glucosamine 1,4'-bisphosphate +CMP-3-deoxy-D-manno-octulosonate >=<3-Deoxy-D-manno-octulosonyl-lipid IV(A) + CMP (IR02525)
   2,3,2'3'-Tetrakis(3-hydroxytetradecanoyl)-D-glucosaminyl-1,6-beta-D-glucosamine 1,4'-bisphosphate + CMP-3-deoxy-D-manno-octulosonate → 3-Deoxy-D-manno-octulosonyl-lipid IV(A) + CMP + H+
   Genes: PP4928

270. 3-Deoxy-D-manno-octulosonyl-lipid IV(A) +CMP-3-deoxy-D-manno-octulosonate >=<Di[3-deoxy-D-manno-octulosonyl]-lipid IV(A) + CMP (IR02623)
   CMP-3-deoxy-D-manno-octulosonate + 3-Deoxy-D-manno-octulosonyl-lipid IV(A) → CMP + H+ + Di[3-deoxy-D-manno-octulosonyl]-lipid IV(A)
   Genes: PP4928

271. UDP-2,3-bis(3-hydroxytetradecanoyl)glucosamine diphosphatase (IR02494)
   H2O + UDP-2,3-bis(3-hydroxytetradecanoyl)glucosamine → 2,3-Bis(3-hydroxytetradecanoyl)-beta-D-glucosaminyl 1-phosphate + UMP + 2 H+
   Genes: PP2902

272. 3-Carboxy-3-hydroxy-4-methylpentanoate3-methyl-2-oxobutanoate-lyase (CoA-acetylating) (R) (IR05143)
   H2O + Acetyl-CoA + 3-Methyl-2-oxobutanoate → 2-Isopropylmalate + H+ + CoA
   Genes: PP1025

273. 2-Isopropylmalate hydro-lyase (RR02222)
   2-Isopropylmalate ⇌ H2O + 2-Isopropylmaleate
   Genes: PP1986 and PP1985

274. 3-Isopropylmalate hydro-lyase (RR02244)
   3-Isopropylmalate ⇌ H2O + 2-Isopropylmaleate
   Genes: PP1986 and PP1985

275. L-Malate glyoxylate-lyase (CoA-acetylating) (R) (IR04615)
   H2O + Acetyl-CoA + Glyoxylate → (S)-Malate + H+ + CoA
   Genes: PP0356

276. (S)-Malate:NAD+ oxidoreductase (RR00179)
   (S)-Malate + NAD+ ⇌ Oxaloacetate + H+ + NADH
   Genes: (PP3591) or (PP0654)

277. Oxaloacetate carboxy-lyase (IR03535)
   Oxaloacetate + H+ → Pyruvate + CO2
   Genes: (PP5346) or (PP1505)

278. ATP:pyruvate,water phosphotransferase (IR03520)
   H2O + Pyruvate + ATP → Orthophosphate + AMP + 2 H+ + Phosphoenolpyruvate
   Genes: PP2082

279. Phosphoenolpyruvate:3-phosphoshikimate5-O-(1-carboxyvinyl)-transferase (RR01999)
   Shikimate 3-phosphate + Phosphoenolpyruvate ⇌ 5-O-(1-Carboxyvinyl)-3-phosphoshikimate + Orthophosphate
   Genes: PP1770

280. 5-O-(1-Carboxyvinyl)-3-phosphoshikimate phosphate-lyase (IR00945)
   5-O-(1-Carboxyvinyl)-3-phosphoshikimate → Orthophosphate + Chorismate
   Genes: PP1830

281. Chorismate:L-glutamine amido-ligase (IR00947)
   Chorismate + L-Glutamine → L-Glutamate + 4-amino-4-deoxychorismate
   Genes: PP2329

282. 4-amino-4-deoxychorismate pyruvate-lyase (IR02961)
   4-amino-4-deoxychorismate → Pyruvate + 4-Aminobenzoate + H+
   Genes: PP1917

283. L-Cysteine L-homocysteine-lyase (deaminating) (R) (IR04850)
   Pyruvate + NH4+ + Hydrogen sulfide → H2O + L-Cysteine
   Genes: PP4594

284. 1-Deoxy-D-xylulose-5-phosphate pyruvate-lyase (carboxylating) (IR03023)
   D-Glyceraldehyde 3-phosphate + Pyruvate + H+ → CO2 + 1-Deoxy-D-xylulose 5-phosphate
   Genes: PP0527

285. 1-Deoxy-D-xylulose-5-phosphate isomeroreductase (R) (IR07449)
   1-Deoxy-D-xylulose 5-phosphate + NADPH + H+ → 2-C-Methyl-D-erythritol 4-phosphate + NADP+
   Genes: PP1597

286. CTP: 2-C-Methyl-D-erythritol 4-phosphate cytidylyltransferase (IR03021)
   CTP + 2-C-Methyl-D-erythritol 4-phosphate + H+ → 4-(Cytidine 5'-diphospho)-2-C-methyl-D-erythritol + Pyrophosphate
   Genes: PP1614

287. ATP: 4-(Cytidine 5'-diphospho)-2-C-methyl-D-erythritol2-phosphotransferase (IR03022)
   4-(Cytidine 5'-diphospho)-2-C-methyl-D-erythritol + ATP → ADP + H+ + 2-Phospho-4-(cytidine 5'-diphospho)-2-C-methyl-D-erythritol
   Genes: PP0723

288. 2-Phospho-4-(cytidine 5'-diphospho)-2-C-methyl-D-erythritolCMP-lyase (cyclizing) (IR03024)
   2-Phospho-4-(cytidine 5'-diphospho)-2-C-methyl-D-erythritol → 2-C-Methyl-D-erythritol 2,4-cyclodiphosphate + CMP
   Genes: PP1618

289. 2-C-Methyl-D-erythritol 2,4-cyclodiphosphate + 2 H+ >=<1-Hydroxy-2-methyl-2-butenyl 4-diphosphate + H2O (IR03226)
   2-C-Methyl-D-erythritol 2,4-cyclodiphosphate + H+ → H2O + 1-Hydroxy-2-methyl-2-butenyl 4-diphosphate
   Genes: PP0853

290. 1-Hydroxy-2-methyl-2-butenyl 4-diphosphate + 2 H+ >=<Isopentenyl diphosphate + H2O (IR03227)
   1-Hydroxy-2-methyl-2-butenyl 4-diphosphate + H+ + NADH → H2O + NAD+ + Isopentenyl diphosphate
   Genes: PP0606

291. Isopentenyl-diphosphate delta3-delta2-isomerase (RR03582)
   Isopentenyl diphosphate ⇌ Dimethylallyl diphosphate

292. Dimethylallyl-diphosphate:isopentenyl-diphosphatedimethylallyltranstransferase (IR00904)
   Dimethylallyl diphosphate + Isopentenyl diphosphate → Pyrophosphate + Geranyl diphosphate
   Genes: PP0528

293. Geranyl-diphosphate:isopentenyl-diphosphate geranyltrans-transferase (IR01104)
   Geranyl diphosphate + Isopentenyl diphosphate → Pyrophosphate + trans,trans-Farnesyl diphosphate
   Genes: PP0528

294. Farnesyl diphosphate:Isopentenyl diphosphate farnesyl transferase (IR09745)
   trans,trans-Farnesyl diphosphate + 3 H+ + Isopentenyl diphosphate → Pyrophosphate + trans,trans,cis-Geranylgeranyl diphosphate
   Genes: PP1595

295. di-trans,poly-cis-Decaprenyl-diphosphate:isopentenyl-diphosphateundecaprenylcistransferase (IR03420)
   trans,trans,cis-Geranylgeranyl diphosphate + 7 Isopentenyl diphosphate → 7 Pyrophosphate + di-trans,poly-cis-Undecaprenyl diphosphate
   Genes: PP1595

296. 2-Amino-4-hydroxy-6-hydroxymethyl-7,8-dihydropteridine:4-aminobenzoate2-amino-4-hydroxydihydropteridine-6-methenyltransferase (IR01734)
   2-Amino-4-hydroxy-6-hydroxymethyl-7,8-dihydropteridine + 4-Aminobenzoate → H2O + Dihydropteroate
   Genes: PP4717

297. 2-Amino-4-hydroxy-6-hydroxymethyl-7,8-dihydropteridine-diphosphate:4-aminobenzoate2-amino-4-hydroxydihydropteridine-6-methenyltransferase (IR01735)
   2-Amino-7,8-dihydro-4-hydroxy-6-(diphosphooxymethyl)pteridine + 4-Aminobenzoate → Pyrophosphate + Dihydropteroate
   Genes: PP4717

298. Chorismate pyruvatemutase (IR00946)
   Chorismate → Prephenate
   Genes: PP1770 and PP1769

299. L-Aspartate:2-oxoglutarate aminotransferase (R) (IR05334)
   Prephenate + L-Aspartate + H+ → Oxaloacetate + L-Arogenate
   Genes: (PP1972) or (PP3590)

300. 2-Methylcitrate oxaloacetate-lyase (R) (IR04962)
   Oxaloacetate + Propanoyl-CoA + H2O → H+ + CoA + 2-Methylcitrate
   Genes: PP2335

301. 2-Hydroxybutane-1,2,3-tricarboxylate hydro-lyase (IR02466)
   2-Methylcitrate → H2O + (Z)-But-2-ene-1,2,3-tricarboxylate
   Genes: PP2338

302. (2S,3R)-3-Hydroxybutane-1,2,3-tricarboxylate hydro-lyase (RR02467)
   (2S,3R)-3-Hydroxybutane-1,2,3-tricarboxylate ⇌ H2O + (Z)-But-2-ene-1,2,3-tricarboxylate
   Genes: PP2336

303. L-Arogenate hydro-lyase (decarboxylating) (IR00394)
   L-Arogenate → L-Phenylalanine + H2O + CO2
   Genes: PP1769

304. PHEt2r (RR08685)
   H+[e] + L-Phenylalanine[e] ⇌ L-Phenylalanine + H+
   Genes: (PP0927) or (PP4495)

305. L-Phenylalanine,tetrahydrobiopterin:oxygen oxidoreductase(4-hydroxylating) (IR01001)
   L-Phenylalanine + Oxygen + Tetrahydrobiopterin → H2O + L-Tyrosine + Dihydrobiopterin
   Genes: PP4490

306. L-tyrosine reversible transport via proton symport (RR08847)
   H+[e] + L-Tyrosine[e] ⇌ L-Tyrosine + H+
   Genes: (PP0927) or (PP4495)

307. L-Tyrosine carboxy-lyase (IR00434)
   L-Tyrosine → Tyramine + CO2
   Genes: PP2552

308. NADH:6,7-dihydropteridine oxidoreductase (IR00999)
   H+ + Dihydrobiopterin + NADH → Tetrahydrobiopterin + NAD+
   Genes: PP2432

309. L-Phenylalanine carboxy-lyase (IR00401)
   L-Phenylalanine + H+ → CO2 + Phenethylamine
   Genes: PP2552

310. Prephenate hydro-lyase (decarboxylating) (IR00841)
   Prephenate + H+ → Phenylpyruvate + H2O + CO2
   Genes: PP1769

311. Phenylpyruvate:oxygen oxidoreductase (hydroxylating,decarboxylating) (IR00840)
   Phenylpyruvate + Oxygen + H+ → CO2 + 2-Hydroxyphenylacetate
   Genes: (PP2554) or (PP3433)

312. Prephenate:NAD+ oxidoreductase(decarboxylating) (IR00955)
   Prephenate + NAD+ → 3-(4-Hydroxyphenyl)pyruvate + CO2 + NADH
   Genes: PP1770 and PP1769

313. 4-Hydroxyphenylpyruvate:oxygen oxidoreductase(hydroxylating,decarboxylating) (IR01445)
   Oxygen + 3-(4-Hydroxyphenyl)pyruvate → CO2 + Homogentisate
   Genes: (PP2554) or (PP3433)

314. Homogentisate:oxygen 1,2-oxidoreductase (decyclizing) (IR01443)
   Oxygen + Homogentisate → 4-Maleylacetoacetate + H+
   Genes: PP4621

315. 4-Maleylacetoacetate cis-trans-isomerase (IR01804)
   4-Maleylacetoacetate → 4-Fumarylacetoacetate
   Genes: PP4619

316. 4-Fumarylacetoacetate fumarylhydrola (R) (IR05211)
   H2O + 4-Fumarylacetoacetate → Acetoacetate + Fumarate + H+
   Genes: PP4620

317. (R)-3-Hydroxybutanoate:NAD+ oxidoreductase (RR00833)
   (R)-3-Hydroxybutanoate + NAD+ ⇌ Acetoacetate + H+ + NADH
   Genes: PP3073

318. 2-Phospho-D-glucerate hydro-lyase (RR00362)
   2-Phospho-D-glycerate ⇌ H2O + Phosphoenolpyruvate
   Genes: PP1612

319. GTP:pyruvate O2-phosphotransferase (R) (IR07938)
   GDP + H+ + Phosphoenolpyruvate → Pyruvate + GTP
   Genes: (PP1362) or (PP4301) Closed in the default model.

320. ATP:pyruvate O2-phosphotransferase (R) (IR07898)
   ADP + H+ + Phosphoenolpyruvate → Pyruvate + ATP
   Genes: (PP1362) or (PP4301)

321. dATP:pyruvate O2-phosphotransferase (R) (IR07969)
   dADP + H+ + Phosphoenolpyruvate → dATP + Pyruvate
   Genes: (PP1362) or (PP4301) Closed in the default model.

322. ATP:nucleoside-diphosphate phosphatransferase (RR03591)
   dADP + ATP ⇌ ADP + dATP
   Genes: PP0849

323. dATP:pyruvate O2-phosphotransferase (R) (IR05416)
   H+ + dGDP + Phosphoenolpyruvate → Pyruvate + dGTP
   Genes: (PP1362) or (PP4301) Closed in the default model.

324. ATP:nucleoside-diphosphate phosphatransferase (RR01038)
   dGDP + ATP ⇌ ADP + dGTP
   Genes: PP0849

325. dGTP triphosphohydrolase (IR01037)
   H2O + dGTP + 4 H+ → Triphosphate + Deoxyguanosine
   Genes: (PP2012) or (PP2102)

326. D-fructose transport via PEP:Pyr PTS (IR08829)
   D-Fructose[e] + Phosphoenolpyruvate → Pyruvate + D-Fructose 1-phosphate
   Genes: PP0795

327. fructose-1-phosphate kinase (IR08910)
   D-Fructose 1-phosphate + ATP → ADP + H+ + D-Fructose 1,6-bisphosphate
   Genes: PP0794

328. D-Fructose-1,6-bisphosphate 1-phosphohydrolase (IR00455)
   H2O + D-Fructose 1,6-bisphosphate → Orthophosphate + D-Fructose 6-phosphate
   Genes: PP5040

329. D-Mannose-6-phosphate ketol-isomerase (RR00465)
   D-Mannose 6-phosphate ⇌ D-Fructose 6-phosphate
   Genes: (PP4860) or (PP1277)

330. D-Glucose-6-phosphate ketol-isomerase (RR00464)
   D-Glucose 6-phosphate ⇌ D-Fructose 6-phosphate
   Genes: (PP4701) or (PP1808)

331. Sedoheptulose-7-phosphate:D-glyceraldehyde-3-phosphateglyceronetransferase (RR01018)
   D-Glyceraldehyde 3-phosphate + Sedoheptulose 7-phosphate ⇌ D-Erythrose 4-phosphate + D-Fructose 6-phosphate
   Genes: PP2168

332. L-Glutamine:D-fructose-6-phosphate aminotransferase (hexoseisomerizing) (IR00461)
   L-Glutamine + D-Fructose 6-phosphate → L-Glutamate + D-Glucosamine 6-phosphate
   Genes: PP5409

333. D-Glucosamine 1-phosphate 1,6-phosphomutase (R) (IR05500)
   D-Glucosamine 6-phosphate → D-Glucosamine 1-phosphate
   Genes: PP4716

334. ATP:D-fructose-6-phosphate 1-phosphotransferase (IR00450)
   ATP + D-Fructose 6-phosphate → ADP + H+ + D-Fructose 1,6-bisphosphate Closed in the default model.

335. D-Erythrose 4-phosphate + NAD+ + H2O >=< 4-Phospho-D-erythronate +NADH + H+ (RR01016)
   H2O + D-Erythrose 4-phosphate + NAD+ ⇌ 4-Phospho-D-erythronate + 2 H+ + NADH
   Genes: PP4964

336. 4-Phospho-D-erythronate + NAD+ >=<2-Oxo-3-hydroxy-4-phosphobutanoate + NADH (RR02347)
   4-Phospho-D-erythronate + NAD+ ⇌ 2-Oxo-3-hydroxy-4-phosphobutanoate + H+ + NADH
   Genes: PP2117

337. Phosphoenolpyruvate:D-erythrose-4-phosphateC-(1-carboxyvinyl)transferase (phosphate hydrolysing,2-carboxy-2-oxoethyl-forming) (IR01017)
   H2O + D-Erythrose 4-phosphate + Phosphoenolpyruvate → Orthophosphate + 2-Dehydro-3-deoxy-D-arabino-heptonate 7-phosphate
   Genes: (PP1866) or (PP2324) or (PP3080)

338. 2-Dehydro-3-deoxy-D-arabino-heptonate 7-phosphate phosphate-lyase(cyclyzing) (IR01746)
   2-Dehydro-3-deoxy-D-arabino-heptonate 7-phosphate → 3-Dehydroquinate + Orthophosphate
   Genes: PP5078

339. 3-Dehydroquinate hydro-lyase (RR01747)
   3-Dehydroquinate ⇌ H2O + 3-Dehydroshikimate
   Genes: (PP2407) or (PP3003) or (PP0560)

340. 3-Dehydroshikimate hydro-lyase (RR03757)
   3-Dehydroshikimate ⇌ 3,4-Dihydroxybenzoate + H2O
   Genes: (PP2407) or (PP3003) or (PP0560)

341. Protocatechuate:oxygen 4,5-oxidoreductase (decyclizing) (IR03762)
   3,4-Dihydroxybenzoate + Oxygen + H+ → 4-Carboxy-2-hydroxymuconate semialdehyde
   Genes: PP2518

342. Protocatechuate:oxygen 3,4-oxidoreductase (decyclizing) (IR03761)
   3,4-Dihydroxybenzoate + Oxygen → 3-Carboxy-cis,cis-muconate + 2 H+
   Genes: PP4656 and PP4655

343. 2-Carboxy-2,5-dihydro-5-oxofuran-2-acetate lyase (decyclizing) (RR01898)
   2-Carboxy-2,5-dihydro-5-oxofuran-2-acetate ⇌ 3-Carboxy-cis,cis-muconate + H+
   Genes: PP1379

344. Shikimate:NADP+ 5-oxidoreductase (RR01358)
   Shikimate + NADP+ ⇌ NADPH + H+ + 3-Dehydroshikimate
   Genes: (PP0074) or (PP2608) or (PP2406) or (PP3002) or (PP3768)

345. Sedoheptulose 1,7-bisphosphate D-glyceraldehyde-3-phosphate-lyase (R) (IR05396)
   Dihydroxyacetone phosphate + 4 H+ + D-Erythrose 4-phosphate → Sedoheptulose 1,7-bisphosphate
   Genes: PP4960

346. Orthophosphate:oxaloacetate carboxyl-lyase (phosphorylating) (R) (IR04559)
   H2O + CO2 + Phosphoenolpyruvate → Oxaloacetate + Orthophosphate + H+
   Genes: PP1505

347. 2-Dehydro-3-deoxy-D-octonate-8-phosphateD-arabinose-5-phosphate-lyase (pyruvate-phosphorylating) (R) (IR06237)
   D-Arabinose 5-phosphate + H2O + Phosphoenolpyruvate → Orthophosphate + 3-Deoxy-D-manno-octulosonate 8-phosphate
   Genes: (PP1611) or (PP1807)

348. 3-Deoxy-D-manno-octulosonate-8-phosphate 8-phosphohydrolase (IR01932)
   H2O + 3-Deoxy-D-manno-octulosonate 8-phosphate → 3-Deoxy-D-manno-octulosonate + Orthophosphate
   Genes: PP0956

349. CTP:3-deoxy-D-manno-octulosonate cytidylyltransferase (IR01933)
   3-Deoxy-D-manno-octulosonate + CTP → CMP-3-deoxy-D-manno-octulosonate + Pyrophosphate
   Genes: PP1902

350. (S)-Malate:NADP+ oxidoreductase(oxaloacetate-decarboxylating) (IR03534)
   (S)-Malate + NADP+ → Pyruvate + CO2 + NADPH
   Genes: (PP5346) or (PP5085) or (PP1505)

351. (S)-Malate:(acceptor) oxidoreductase (IR00799)
   (S)-Malate + FAD → Oxaloacetate + FADH2
   Genes: (PP1251) or (PP0751) or (PP2925)

352. Propanoyl-CoA:(acceptor) 2,3-oxidoreductase (RR00579)
   Propanoyl-CoA + FAD + 4 H+ ⇌ FADH2 + Propenoyl-CoA
   Genes: (PP2437) or (PP2793)

353. 3-Hydroxypropionyl-CoA hydro-lyase (RR03900)
   3-Hydroxypropionyl-CoA ⇌ H2O + Propenoyl-CoA
   Genes: (PP2136) or (PP3283) or (PP3491) or (PP2217) or (PP4066) or (PP1412) or (PP1845) or (PP4030)

354. Propanoyl-CoA:acetyl-CoA C-acyltransferase (RR04042)
   Propanoyl-CoA + Chenodeoxycholoyl-CoA ⇌ 3alpha,7alpha-Dihydroxy-5beta-cholestanoyl-CoA + CoA
   Genes: (PP3280) or (PP2137) or (PP0582)

355. 3alpha,7alpha-Dihydroxy-5beta-cholestanoyl-CoA + FAD >=<3alpha,7alpha-Dihydroxy-5beta-cholest-24-enoyl-CoA + FADH2 (IR04043)
   FAD + 3alpha,7alpha-Dihydroxy-5beta-cholestanoyl-CoA → 3alpha,7alpha-Dihydroxy-5beta-cholest-24-enoyl-CoA + FADH2
   Genes: (PP3492) or (PP2216) or (PP0370) or (PP0368) or (PP3725)

356. Propinol adenylate:CoA ligase (AMP-forming) (RR00581)
   Propinol adenylate + CoA ⇌ Propanoyl-CoA + AMP + 2 H+
   Genes: (PP4702) or (PP4487) or (PP2351) or (PP2213)

357. Propanoyl-CoA:acetyl-CoA C-acyltransferase (RR03941)
   Propanoyl-CoA + Choloyl-CoA ⇌ 3alpha,7alpha,12alpha-Trihydroxy-5beta-24-oxocholestanoyl-CoA + CoA
   Genes: (PP3280) or (PP2137) or (PP0582)

358. Propanoyl-CoA:acetyl-CoA C-acyltransferase (RR04118)
   Propanoyl-CoA + Chenodeoxyglycocholoyl-CoA ⇌ CoA + 3alpha,7alpha-Dihydroxy-5beta-24-oxocholestanoyl-CoA
   Genes: (PP3280) or (PP2137) or (PP0582)

359. Propanoyl-CoA:carbon-dioxide ligase (ADP-forming) (IR01040)
   Propanoyl-CoA + HCO3 + ATP → (S)-2-Methyl-3-oxopropanoyl-CoA + ADP + Orthophosphate + H+
   Genes: PP4065 and PP4067

360. (R)-2,3-Dihydroxy-3-methylpentanoate hydro-lyase (IR04184)
   (R)-2,3-Dihydroxy-3-methylpentanoate → (R)-2-Oxo-3-methylpentanoate + H2O
   Genes: PP5128

361. Succinyl-CoA:acetyl-CoA C-acyltransferase (R) (IR04882)
   3-Oxoadipyl-CoA + CoA → Succinyl-CoA + Acetyl-CoA
   Genes: (PP3280) or (PP2137) or (PP1377) or (PP0582)

362. O3-Acetyl-L-serine acetate-lyase (adding hydrogen sulfide) (IR01775)
   Thiosulfate + O-Acetyl-L-serine + H+ → Acetate + S-Sulfo-L-cysteine
   Genes: (PP4571) or (PP0659) or (PP1654)

363. D-Glyceraldehyde-3-phosphate:NAD+ oxidoreductase(phosphorylating) (RR00685)
   D-Glyceraldehyde 3-phosphate + Orthophosphate + NAD+ ⇌ 1,3-Bisphospho-D-glycerate + H+ + NADH
   Genes: PP1009

364. ATP:3-phospho-D-glycerate 1-phosphotransferase (RR03675)
   3-Phospho-D-glycerate + ATP ⇌ ADP + 1,3-Bisphospho-D-glycerate
   Genes: PP4963

365. Indole hydro-lyase (adding indoleglycerol-phosphate) (RR01300)
   D-Glyceraldehyde 3-phosphate + Indole ⇌ Indoleglycerol phosphate
   Genes: PP0082 and PP0083

366. Glyoxylate carboxy-lyase (dimerizing) (IR00009)
   2 Glyoxylate + H+ → CO2 + 2-Hydroxy-3-oxopropanoate
   Genes: PP4297

367. (S)-2-Hydroxy-acid:oxygen 2-oxidoreductase (IR00241)
   Glycolate + Oxygen → Glyoxylate + H2O2
   Genes: PP3745

368. ATP:4-amino-5-hydroxymethyl-2-methylpyrimidine 5-phosphotransferase (IR02007)
   ATP + 4-Amino-5-hydroxymethyl-2-methylpyrimidine → ADP + 4-Amino-2-methyl-5-phosphomethylpyrimidine + H+
   Genes: PP4782

369. ATP:4-amino-2-methyl-5-phosphomethylpyrimidine phosphotransferase (IR04030)
   4-Amino-2-methyl-5-phosphomethylpyrimidine + ATP → ADP + 2-Methyl-4-amino-5-hydroxymethylpyrimidine diphosphate
   Genes: PP4782

370. 2-Methyl-4-amino-5-hydroxymethylpyrimidine-diphosphate:4-methyl-5-(2-phosphoethyl)-thiazole2-methyl-4-aminopyridine-5-methenyltransferase (IR01834)
   4-Methyl-5-(2-phosphoethyl)-thiazole + H+ + 2-Methyl-4-amino-5-hydroxymethylpyrimidine diphosphate → Pyrophosphate + Thiamin monophosphate
   Genes: (PP4783) or (PP1348)

371. ATP:thiamin-phosphate phosphotransferase (IR00341)
   Thiamin monophosphate + ATP → ADP + Thiamin diphosphate
   Genes: PP0519

372. phosphoribosylaminoimidazole carboxylase (ATP-dependent) (IR09315)
   Aminoimidazole ribotide + H2O + CO2 + ATP → ADP + Orthophosphate + 2 H+ + 1-(5-Phospho-D-ribosyl)-5-amino-4-imidazolecarboxylate
   Genes: PP5335 and PP5336

373. 1-(5-Phosphoribosyl)-5-amino-4-carboxyimidazole:L-aspartate ligase(ADP-forming) (RR02510)
   L-Aspartate + ATP + 1-(5-Phospho-D-ribosyl)-5-amino-4-imidazolecarboxylate ⇌ 1-(5'-Phosphoribosyl)-5-amino-4-(N-succinocarboxamide)-imidazole + ADP + Orthophosphate + H+
   Genes: PP1240

374. AIRC3 (RR04371)
   1-(5-Phospho-D-ribosyl)-5-amino-4-imidazolecarboxylate ⇌ 5-phosphoribosyl-5-carboxyaminoimidazole
   Genes: PP5336

375. Hydorogen-peroxide:hydrogen-peroxide oxidoreductase (IR00329)
   Methanol + H2O2 → 2 H2O + Formaldehyde
   Genes: (PP2887) or (PP0115) or (PP0481) or (PP3668) or (PP0235)

376. Methanol + PQQ >=< PQQH2 + Formaldehyde (IR03599)
   Methanol + PQQ → PQQH2 + Formaldehyde
   Genes: PP2674

377. PQQH2 dehydrogenase (ubiquinone-8 & 3.5 protons) (IR10115)
   2 PQQH2 + 2 Ubiquinone-8 + 7 H+ → 7 H+[e] + 2 Ubiquinol-8 + 2 PQQ

378. 3-Butyn-1-al + PQQH2 >=< 3-Butyn-1-ol + PQQ (R) (IR07019)
   3-Butyn-1-ol + PQQ → PQQH2 + 3-Butyn-1-al
   Genes: PP2674

379. 3-Butyn-1-al:NAD+ oxidoreductase (IR02640)
   3-Butyn-1-al + H2O + NAD+ → 3-Butynoate + H+ + NADH
   Genes: (PP5278) or (PP2589) or (PP2680) or (PP5258) or (PP3463) or (PP0545) or (PP2694)

380. Ethanol + PQQ >=< PQQH2 + Acetaldehyde (IR02668)
   Ethanol + PQQ → PQQH2 + Acetaldehyde
   Genes: PP2674

381. L-Threonine acetaldehyde-lyase (RR00446)
   L-Threonine ⇌ Acetaldehyde + Glycine
   Genes: PP0321

382. glycine reversible transport via proton symport (RR08706)
   Glycine[e] + H+[e] ⇌ Glycine + H+
   Genes: PP4840

383. 5-Phospho-D-ribosylamine:glycine ligase (ADP-forming) (RR02306)
   5-Phosphoribosylamine + Glycine + ATP ⇌ ADP + Orthophosphate + H+ + 5'-Phosphoribosylglycinamide
   Genes: PP4823

384. 5'-Phosphoribosylglycinamide + 5,10-Methenyltetrahydrofolate +H2O >=< 5'-Phosphoribosyl-N-formylglycinamide + Tetrahydrofolate (IR02407)
   H2O + 5,10-Methenyltetrahydrofolate + 5'-Phosphoribosylglycinamide → Tetrahydrofolate + H+ + 5'-Phosphoribosyl-N-formylglycinamide
   Genes: PP1664

385. L-Allothreonine acetaldehyde-lyase (RR03255)
   L-Allothreonine ⇌ Acetaldehyde + Glycine
   Genes: PP0321

386. Aminoacetic acid:oxygen oxidoreductase (deaminating) (IR00200)
   H2O + Glycine + Oxygen → Glyoxylate + NH4+ + H2O2
   Genes: PP0612

387. Ethanol:NAD+ oxidoreductase (RR00448)
   Ethanol + NAD+ ⇌ Acetaldehyde + H+ + NADH
   Genes: (PP1616) or (PP3839)

388. Acetaldehyde:NAD+ oxidoreductase (IR00411)
   H2O + Acetaldehyde + NAD+ → Acetate + 2 H+ + NADH
   Genes: (PP5278) or (PP2589) or (PP2680) or (PP5258) or (PP3463) or (PP0545) or (PP2694)

389. 2-Chloroethanol + PQQ >=< Chloroacetaldehyde + PQQH2 (IR02744)
   PQQ + 2-Chloroethanol → PQQH2 + Chloroacetaldehyde
   Genes: PP2674

390. Chloroacetaldehyde:NAD+ oxidoreductase (IR02745)
   H2O + Chloroacetaldehyde + NAD+ → Chloroacetic acid + H+ + NADH
   Genes: (PP5278) or (PP2589) or (PP2680) or (PP5258) or (PP3463) or (PP0545) or (PP2694)

391. 2-Propyn-1-al + PQQH2 >=< 2-Propyn-1-ol + PQQ (R) (IR08557)
   2-Propyn-1-ol + PQQ → PQQH2 + 2-Propyn-1-al
   Genes: PP2674

392. 2-Propyn-1-al:NAD+ oxidoreductase (IR01689)
   H2O + 2-Propyn-1-al + NAD+ → Propynoate + H+ + NADH
   Genes: (PP5278) or (PP2589) or (PP2680) or (PP5258) or (PP3463) or (PP0545) or (PP2694)

393. DSERt2r (RR08704)
   H+[e] + D-Serine[e] ⇌ D-Serine + H+
   Genes: PP4840

394. PTRCt2r (RR08819)
   H+[e] + Putrescine[e] ⇌ Putrescine + H+
   Genes: (PP2586) or (PP1229) or (PP2802)

395. Putrescine:2-oxoglutarate aminotransferase (IR03607)
   Putrescine + 2-Oxoglutarate → L-Glutamate + 4-Aminobutanal
   Genes: PP4223

396. 4-Aminobutyraldehyde:NAD+ oxidoreductase (IR01097)
   H2O + 4-Aminobutanal + NADP+ → 4-Aminobutanoate + NADPH + 2 H+
   Genes: (PP5278) or (PP2589) or (PP2680) or (PP5258) or (PP3463) or (PP0545) or (PP2694)

397. S-Adenosylmethioninamine:putrescine 3-aminopropyltransferase (IR03784)
   S-Adenosylmethioninamine + Putrescine → 5'-Methylthioadenosine + H+ + Spermidine

398. Methylthioadenosine methylthioribohydrolase (IR03651)
   H2O + 5'-Methylthioadenosine → 5-Methylthio-D-ribose + Adenine
   Genes: PP3254

399. ATP:S5-methyl-5-thio-D-ribose 1-phosphotransferase (IR02305)
   5-Methylthio-D-ribose + ATP → ADP + 5-Methylthio-D-ribose 1-phosphate + H+

400. 5-Methylthio-5-deoxy-D-ribose-1-phosphate ketol-isomerase (RR02464)
   5-Methylthio-D-ribose 1-phosphate ⇌ 5-Methylthio-5-deoxy-D-ribulose 1-phosphate
   Genes: PP1766

401. MDRPD (IR04238)
   5-Methylthio-5-deoxy-D-ribulose 1-phosphate → H2O + 2,3-diketo5-methylthio-1-phosphopentane

402. DKMPPD (IR04240)
   H2O + Oxygen + 2,3-diketo5-methylthio-1-phosphopentane → 2-keto-4-methylthiobutyrate + Orthophosphate + Formate + 2 H+

403. D-galactarte transport via proton symport, reversible (RR08622)
   H+[e] + D-Galactarate[e] ⇌ D-Galactarate + H+
   Genes: PP3600

404. D-galactarate hydro-lyase (RR03004)
   D-Galactarate ⇌ H2O + 5-Dehydro-4-deoxy-D-glucarate
   Genes: PP3601

405. 5-Dehydro-4-deoxy-D-glucarate hydro-lyase (decarboxylating) (RR01269)
   5-Dehydro-4-deoxy-D-glucarate + 2 H+ ⇌ H2O + CO2 + 2,5-Dioxopentanoate
   Genes: PP3599

406. D-Glucarate hydro-lyase (RR01594)
   D-Glucarate ⇌ H2O + 5-Dehydro-4-deoxy-D-glucarate
   Genes: PP4757

407. PROt2r (RR08821)
   H+[e] + L-Proline[e] ⇌ L-Proline + H+
   Genes: (PP2411) or (PP4433)

408. L-Proline:NADP+ 5-oxidoreductase (RR00795)
   L-Proline + NADP+ ⇌ (S)-1-Pyrroline-5-carboxylate + NADPH + 2 H+
   Genes: PP5095

409. L-Glutamate 5-semialdehyde >=< (S)-1-Pyrroline-5-carboxylate + H2O (RR01903)
   L-Glutamate 5-semialdehyde ⇌ (S)-1-Pyrroline-5-carboxylate + H2O + H+

410. ATP synthase (four protons for one ATP) (RR08593)
   4 H+[e] + ADP + Orthophosphate ⇌ H2O + 3 H+ + ATP
   Genes: PP5419 and PP5413 and PP5412 and PP5416 and PP5415 and PP5414 and PP5417

411. phosphate reversible transport via symport (RR08812)
   H+[e] + Orthophosphate[e] ⇌ Orthophosphate + H+
   Genes: (PP1373) or (PP4103)

412. Glycine betaine transport via proton symport, reversible (RR08638)
   H+[e] + Betaine[e] ⇌ H+ + Betaine
   Genes: (PP2411) or (PP4433)

413. D-lactate transport via proton symport (RR08772)
   H+[e] + (R)-Lactate[e] ⇌ (R)-Lactate + H+
   Genes: PP4735

414. L-LACt2r (RR08776)
   H+[e] + (S)-Lactate[e] ⇌ (S)-Lactate + H+
   Genes: PP4735